Path2Models BMID000000141743: Carbon fixation pathways in prokaryotes
Organism: Klebsiella oxytoca (strain ATCC 8724 / DSM 4798 / JCM 20051 / NBRC 3318 / NRRL B-199 / KCTC 1686)
32 reactions and 117 genes.
The model assigns no subsystems; reactions are grouped by the KEGG pathway of their KEGG reaction, so a group may be only a fragment of its pathway. Arrows are two-way because the pipeline did not curate directions.

reaction | equation | compartment | EC | gene rule | PMID
Succinate:CoA ligase (ADP-forming) | ADP + phosphate + succinyl-CoA(5-) ⇌ CoA + succinate(2-) + ATP | intracellular | 6.2.1.4, 6.2.1.5 | KOX_14600 or KOX_14605 | -
Succinate:(acceptor) oxidoreductase | H(+) + succinate(2-) + FAD ⇌ H(+) + FADH2 + fumarate(2-) | intracellular | 1.3.5.1, 1.3.99.1 | KOX_08760 or KOX_08765 or KOX_08770 or KOX_08775 or KOX_14570 or KOX_14575 or KOX_14580 or KOX_14585 or KOX_21720 | -
(S)-malate hydro-lyase (fumarate-forming) | H2O + fumarate(2-) ⇌ (S)-malate | intracellular | 4.2.1.2 | KOX_14640 or KOX_21730 or KOX_21890 or KOX_21895 or MetaCyc_GH6O_2985_MONOMER or MetaCyc_GH6O_4408_MONOMER or MetaCyc_GH6O_4440_MONOMER or MetaCyc_GH6O_4441_MONOMER | -
(S)-malate:NAD+ oxidoreductase | H(+) + NADH(2-) + oxaloacetate ⇌ NAD(+) + (S)-malate | intracellular | 1.1.1.299, 1.1.1.37, 1.1.1.38 | KOX_04000 | -
succinyl-CoA:malate CoA-transferase | succinyl-CoA(5-) + (S)-malate ⇌ (S)-malyl-CoA + succinate(2-) | intracellular | 2.8.3.- | KOX_14600 or KOX_14605 | -
(3S)-3-carboxy-3-hydroxypropanoyl-CoA glyoxylate-lyase (acetyl-CoA-forming) | acetyl-CoA(4-) + glyoxylate ⇌ (S)-malyl-CoA | intracellular | 4.1.3.24 | - | -
(S)-3-Hydroxybutanoyl-CoA:NAD+ oxidoreductase | H(+) + NADH(2-) + acetoacetyl-CoA(4-) ⇌ (S)-3-hydroxybutanoyl-CoA(4-) + NAD(+) | intracellular | 1.1.1.157, 1.1.1.211, 1.1.1.35 | KOX_07835 or KOX_26655 or KOX_19455 | -
(S)-3-Hydroxybutanoyl-CoA hydro-lyase | H2O + crotonoyl-CoA(4-) ⇌ (S)-3-hydroxybutanoyl-CoA(4-) | intracellular | 4.2.1.-, 4.2.1.116, 4.2.1.17, 4.2.1.55 | KOX_07835 or KOX_19445 or KOX_26655 or MetaCyc_GH6O_3947_MONOMER or MetaCyc_GH6O_3954_MONOMER | -
5-methyltetrahydrofolate:NAD+ oxidoreductase | H(+) + NADH(2-) + (6R)-5,10-methylenetetrahydrofolate ⇌ 5-methyltetrahydrofolate(2-) + NAD(+) | intracellular | 1.5.1.20 | KOX_07330 or MetaCyc_GH6O_1477_MONOMER | -
isocitrate hydro-lyase (cis-aconitate-forming) | H2O + cis-aconitate(3-) ⇌ isocitrate(3-) | intracellular | 4.2.1.3 | KOX_10580 or KOX_11075 or KOX_16605 or KOX_18415 | -
Isocitrate:NADP+ oxidoreductase (decarboxylating) | CO(2) + 2-oxoglutarate + NADPH ⇌ NADP(+) + isocitrate(3-) | intracellular | 1.1.1.42 | KOX_17560 | -
3-hydroxypropionate:NADP+ oxidoreductase | H(+) + 3-oxopropanoate + NADPH ⇌ NADP(+) + 3-hydroxypropanoate | intracellular | 1.1.1.-, 1.1.1.298 | KOX_21490 or KOX_16980 or MetaCyc_GH6O_3458_MONOMER or MetaCyc_GH6O_4360_MONOMER | -
3-oxopropanoate:NADP+ oxidoreductase (CoA-malonylating) | H(+) + malonyl-CoA(5-) + NADPH ⇌ CoA + 3-oxopropanoate + NADP(+) | intracellular | 1.2.1.-, 1.2.1.18, 1.2.1.75 | KOX_09140 or KOX_09360 | -
5,10-methylenetetrahydrofolate:NADP+ oxidoreductase | (6R)-5,10-methylenetetrahydrofolate + NADP(+) ⇌ (6R)-5,10-methenyltetrahydrofolate + NADPH | intracellular | 1.5.1.5 | KOX_13225 or MetaCyc_GH6O_2694_MONOMER | -
5,10-Methenyltetrahydrofolate 5-hydrolase (decyclizing) | H2O + (6R)-5,10-methenyltetrahydrofolate ⇌ H(+) + 10-formyltetrahydrofolate(2-) | intracellular | 3.5.4.9, 6.3.4.3 | KOX_13225 or MetaCyc_GH6O_2694_MONOMER | -
Formate:tetrahydrofolate ligase (ADP-forming) | ATP + formate + (6S)-5,6,7,8-tetrahydrofolate ⇌ 10-formyltetrahydrofolate(2-) + ADP + phosphate | intracellular | 3.5.4.9, 6.3.4.3 | KOX_08025 or KOX_23845 or KOX_27160 or MetaCyc_GH6O_2694_MONOMER | -
formate:NADP+ oxidoreductase | formate + NADP(+) ⇌ CO(2) + NADPH | intracellular | 1.2.1.2, 1.2.1.43 | KOX_06935 or KOX_06940 or KOX_06945 or KOX_06950 or KOX_20030 or KOX_20035 or KOX_20040 or KOX_22545 or KOX_23320 or KOX_23325 or MetaCyc_GH6O_4574_MONOMER | -
phosphate:oxaloacetate carboxy-lyase (adding phosphate;phosphoenolpyruvate-forming) | H(+) + oxaloacetate + phosphate ⇌ CO(2) + H2O + phosphoenolpyruvate | intracellular | 4.1.1.31 | KOX_07360 or KOX_04670 or KOX_23370 | -
carbon-monoxide,water:ferredoxin oxidoreductase | CO(2) + reduced ferredoxin ⇌ oxidized ferredoxin + H2O + carbon monoxide(1+) | intracellular | 1.2.7.4 | KOX_23335 | -
pyruvate:ferredoxin 2-oxidoreductase (CoA-acetylating) | H(+) + CO(2) + reduced ferredoxin + acetyl-CoA(4-) ⇌ CoA + oxidized ferredoxin + pyruvate | intracellular | 1.2.7.-, 1.2.7.1 | KOX_09770 or KOX_11045 or KOX_11050 or KOX_11055 or KOX_15225 or KOX_15975 or KOX_16885 or KOX_20455 or KOX_20460 or KOX_20465 or KOX_20470 or KOX_19080 or KOX_24915 or MetaCyc_GH6O_5053_MONOMER | -
2-oxoglutarate:ferredoxin oxidoreductase (decarboxylating) | 2 H(+) + CO(2) + 2 reduced ferredoxin + succinyl-CoA(5-) ⇌ CoA + 2 oxidized ferredoxin + 2-oxoglutarate | intracellular | 1.2.7.3 | KOX_11055 or KOX_14590 or KOX_14595 or KOX_20455 | -
ATP:pyruvate,water phosphotransferase | H2O + pyruvate + ATP ⇌ 2 H(+) + AMP + phosphoenolpyruvate + phosphate | intracellular | 2.7.9.2 | KOX_22850 or KOX_22750 or KOX_23870 or MetaCyc_GH6O_4633_MONOMER | -
Pyruvate:carbon-dioxide ligase (ADP-forming) | pyruvate + ATP + bicarbonate ⇌ H(+) + oxaloacetate + ADP + phosphate | intracellular | 6.4.1.1 | KOX_03945 or KOX_03950 or KOX_03970 or KOX_10605 or KOX_10610 or KOX_10615 or MetaCyc_GH6O_830_MONOMER | -
acetyl-CoA:oxaloacetate C-acetyltransferase [(pro-S)-carboxymethyl-forming, ADP-phosphorylating] | CoA + citrate + ATP ⇌ acetyl-CoA(4-) + oxaloacetate + ADP + phosphate | intracellular | 2.3.3.8, 4.1.3.6 | KOX_14565 or KOX_25260 or KOX_10630 or KOX_10635 or KOX_10640 or KOX_16575 or KOX_16580 or KOX_16585 | -
Acetate:CoA ligase (AMP-forming) | diphosphate(3-) + AMP + acetyl-CoA(4-) ⇌ CoA + acetate + ATP | intracellular | 6.2.1.1 | KOX_08465 or MetaCyc_GH6O_1726_MONOMER | -
ATP:acetate phosphotransferase | acetyl phosphate(2-) + ADP ⇌ acetate + ATP | intracellular | 2.7.2.1, 2.7.2.15 | KOX_01540 or KOX_26435 or MetaCyc_GH6O_5352_MONOMER or MetaCyc_GH6O_318_MONOMER | -
Acetyl-CoA:acetyl-CoA C-acetyltransferase | CoA + acetoacetyl-CoA(4-) ⇌ 2 acetyl-CoA(4-) | intracellular | 2.3.1.16, 2.3.1.9 | KOX_01800 or KOX_02020 or KOX_02110 | -
acetyl-CoA:phosphate acetyltransferase | CoA + acetyl phosphate(2-) ⇌ acetyl-CoA(4-) + phosphate | intracellular | 2.3.1.8 | KOX_09755 or KOX_26440 or KOX_27005 or MetaCyc_GH6O_5353_MONOMER or MetaCyc_GH6O_5471_MONOMER or MetaCyc_GH6O_5476_MONOMER | -
Acetyl-CoA:carbon-dioxide ligase (ADP-forming) | H(+) + malonyl-CoA(5-) + ADP + phosphate ⇌ acetyl-CoA(4-) + ATP + bicarbonate | intracellular | 6.4.1.2 | KOX_04110 or KOX_04115 or KOX_11525 or KOX_26570 | -
citrate hydro-lyase (cis-aconitate-forming) | H2O + cis-aconitate(3-) ⇌ citrate | intracellular | 4.2.1.3, 4.2.1.4 | KOX_10580 or KOX_11075 or KOX_16605 or KOX_18415 or MetaCyc_GH6O_2258_MONOMER or MetaCyc_GH6O_3382_MONOMER or MetaCyc_GH6O_3747_MONOMER | -
(R)-Methylmalonyl-CoA CoA-carbonylmutase | succinyl-CoA(5-) ⇌ (R)-methylmalonyl-CoA(5-) | intracellular | 5.4.99.2 | KOX_02540 | -
3-Hydroxypropionyl-CoA hydro-lyase | H2O + acryloyl-CoA(4-) ⇌ 3-hydroxypropanoyl-CoA(4-) | intracellular | 4.2.1.116, 4.2.1.17 | KOX_07835 or KOX_19445 or KOX_26655 | -